Bl_obeum_A2162 (cumbof/muODE): L-ornithine degradation II (Stickland reaction)
Organism: an organism or community that the file does not name
7 reactions and 4 genes.

reaction | equation | compartment | EC | gene rule | PMID
rxn00395_c0: L-Arginine iminohydrolase | H2O + L-Arginine => NH3 + Citrulline | cytosol | 3.5.3.6 | NZ_DS483516_1_199 | -
rxn00417_c0: glutamine racemase | L-Glutamine <=> D-Glutamine | cytosol | 5.1.1.10, 5.1.1.1 | NZ_DS483518_1_344 or NZ_DS483518_1_347 | -
rxn00425_c0: serine racemase | L-Serine <=> D-Serine | cytosol | 5.1.1.10, 5.1.1.1 | NZ_DS483518_1_344 or NZ_DS483518_1_347 | -
rxn00472_c0: ornithine racemase | Ornithine <=> D-Ornithine | cytosol | 5.1.1.10, 5.1.1.1 | NZ_DS483518_1_344 or NZ_DS483518_1_347 | -
rxn00652_c0: 2-Amino-3-mercaptopropionic acid racemase | L-Cysteine <=> D-Cysteine | cytosol | 5.1.1.10, 5.1.1.1 | NZ_DS483518_1_344 or NZ_DS483518_1_347 | -
rxn01019_c0: Carbamoyl-phosphate:L-ornithine carbamoyltransferase | Carbamoylphosphate + Ornithine => H+ + Phosphate + Citrulline | cytosol | 2.1.3.3 | NZ_DS483515_1_18 | -
rxn05955_c0: amino-acid racemase | L-Amino acid <=> D-Amino acid | cytosol | 5.1.1.10, 5.1.1.1 | NZ_DS483518_1_344 or NZ_DS483518_1_347 | -